One subsystem of Generated by homology with MetaCyc database (JunGeng/Microbiota-D3), a genome-scale metabolic model of Limosilactobacillus vaginalis DSM 5837 = ATCC 49540: 5 reactions and 6 genes.

1. glyceraldehyde-3-phosphate dehydrogenase;NAD-dependent glyceraldehyde-3-phosphate dehydrogenase;NAD+-dependent glyceraldehyde-3-phosphate dehydrogenase;glyceraldehyde 3-phosphate dehydrogenase, EC 1.2.1.12
   D-glyceraldehyde 3-phosphate + NAD+ + phosphate <=> 3-phospho-D-glyceroyl-phosphate + NADH + H+  (system)
   Genes: gap [WP_003717600.1]

2. phosphoglycerate kinase;3-phosphoglycerate kinase, EC 2.7.2.3
   ATP + 3-phospho-D-glycerate <=> ADP + 3-phospho-D-glyceroyl-phosphate  (system)
   Genes: N4627_RS01910 [WP_003717601.1]

3. enolase;phosphoglycerate enolase;phosphopyruvate hydratase, EC 4.2.1.11
   2-phospho-D-glycerate <=> phosphoenolpyruvate + H2O  (system)
   Genes: eno [WP_003717603.1]

4. pyruvate kinase, EC 2.7.1.40
   ADP + phosphoenolpyruvate + H+ => ATP + pyruvate  (system)
   Genes: WP_040531153.1

5. triose phosphate isomerase;D-glyceraldehyde-3-phosphate aldose-ketose-isomerase;triosephosphate isomerase;triose-phosphate isomerase, EC 5.3.1.1
   D-glyceraldehyde 3-phosphate <=> glycerone phosphate  (system)
   Genes: tpiA [WP_003717048.1] or WP_040531596.1

Subsystem: glycolysis IV (plant cytosol)